Citrate cycle (TCA cycle) in Saccharomyces cerevisiae S288C
Subsystem of Model Exported from COBRA Toolbox (hongzhonglu/yeast_GEM_multi_omics_analysis), a genome-scale metabolic model of Saccharomyces cerevisiae S288C. It holds 18 reactions and 24 genes.

1. citrate to cis-aconitate(3-), cytoplasmic
   citrate <=> cis-aconitate + H2O  (cytoplasm)
   Genes: ACO1

2. cis-aconitate(3-) to isocitrate
   cis-aconitate + H2O <=> isocitrate  (cytoplasm)
   Genes: ACO1

3. fumarase, cytoplasmic
   fumarate + H2O <=> (S)-malate  (cytoplasm)
   Genes: FUM1

4. malate dehydrogenase, cytoplasmic
   (S)-malate + NAD <=> H+ + NADH + oxaloacetate  (cytoplasm)
   Genes: MDH2

5. malate dehydrogenase, peroxisomal
   (S)-malate + NAD <=> H+ + NADH + oxaloacetate  (cytoplasm)
   Genes: MDH3

6. citrate synthase, peroxisomal
   acetyl-CoA + H2O + oxaloacetate => citrate + coenzyme A + H+  (cytoplasm)
   Genes: CIT2

7. cis-aconitate(3-) to isocitrate
   cis-aconitate + H2O <=> isocitrate  (cytoplasm)
   Genes: ACO1

8. isocitrate dehydrogenase (NAD+)
   isocitrate + NAD => 2-oxoglutarate + carbon dioxide + NADH  (cytoplasm)
   Genes: IDH1 and IDH2

9. oxoglutarate dehydrogenase (lipoamide)
   2-oxoglutarate + H+ + lipoamide => carbon dioxide + S(8)-succinyldihydrolipoamide  (cytoplasm)
   Genes: (KGD2 and LPD1 and KGD1 and KGD4) or (KGD2 and LPD1 and KGD1)

10. oxoglutarate dehydrogenase (dihydrolipoamide S-succinyltransferase)
   coenzyme A + S(8)-succinyldihydrolipoamide => dihydrolipoamide + succinyl-CoA  (cytoplasm)
   Genes: (KGD2 and LPD1 and KGD1 and KGD4) or (KGD2 and LPD1 and KGD1)

11. succinate-CoA ligase (ADP-forming)
   ADP + phosphate + succinyl-CoA => ATP + coenzyme A + succinate  (cytoplasm)
   Genes: LSC2 and LSC1

12. fumarate reductase
   FADH2 + fumarate <=> FAD + H+ + succinate  (cytoplasm)
   Genes: FRD1
   Note: model.S(606,350) curated (PR #222)

13. succinate dehydrogenase (ubiquinone-6)
   succinate + ubiquinone-6 <=> fumarate + ubiquinol-6  (cytoplasm)
   Genes: (SDH4 and SDH9 and SDH3 and SDH2) or (SDH4 and SDH3 and SDH1 and SDH2) or (SHH4 and SDH9 and SDH3 and SDH2)

14. fumarase
   fumarate + H2O <=> (S)-malate  (cytoplasm)
   Genes: FUM1

15. malate dehydrogenase
   (S)-malate + NAD <=> H+ + NADH + oxaloacetate  (cytoplasm)
   Genes: MDH1

16. citrate synthase
   acetyl-CoA + H2O + oxaloacetate => citrate + coenzyme A + H+  (cytoplasm)
   Genes: CIT1 or CIT3

17. citrate to cis-aconitate(3-)
   citrate <=> cis-aconitate + H2O  (cytoplasm)
   Genes: ACO1

18. isocitrate dehydrogenase
   isocitrate + NADP(+) => 2-oxoglutarate + carbon dioxide + NADPH  (cytoplasm)
   Genes: IDP1